ethanol degradation IV in an organism or community that the file does not name
Subsystem of miBC2022_Adlercreutzia_agrestimuris_DSM109821-draft (thh32/MiMiC2), a genome-scale metabolic model of an organism or community that the file does not name. It holds 3 reactions and 1 gene.

1. Acetate:CoA ligase (AMP-forming) (rxn00175_c0), EC 6.2.1.1
   ATP + CoA + Acetate → H+ + AMP + PPi + Acetyl-CoA  (cytosol)
   Genes: NODE_3_length_287758_cov_510.490171_71581_73194
   KEGG R00235; MetaNetX MNXR95413

2. ATP:acetate adenylyltransferase (rxn00226_c0), EC 6.2.1.1
   ATP + Acetate → PPi + Acetyl adenylate  (cytosol)
   Genes: NODE_3_length_287758_cov_510.490171_71581_73194
   KEGG R00316; MetaNetX MNXR105307

3. acetyl adenylate:CoA acetyltransferase (rxn00176_c0), EC 6.2.1.1
   CoA + Acetyl adenylate → H+ + AMP + Acetyl-CoA  (cytosol)
   Genes: NODE_3_length_287758_cov_510.490171_71581_73194
   KEGG R00236; MetaNetX MNXR105304